Reduced_model_CF_ZeLa_P4_Bio145 (LewisLabUCSD/iCHO3K): BILE ACID SYNTHESIS
Organism: an organism or community that the file does not name
49 reactions and 43 genes.

1. GMP synthase (r0301)
   atp c10h12n5o13p3 + ammonium + xanthosine 5'-phosphate => amp c10h12n5o7p + 2 H+ + diphosphate + gmp c10h12n5o8p  (cytosol)
   Genes: Gmps

2. Cholesterol 25-Hydroxylase (CH25H)
   o2 + H+ + NADPH + chsterol c => h2o + NADP+ + 25-hydroxycholesterol  (endoplasmic reticulum)
   Genes: Ch25h

3. Cholest-5-ene-3beta,7alpha-diol:NAD+ 3-oxidoreductase Bile acid biosynthesis EC:1.1.1.181 (r0672)
   NADP+ + 25-hydroxycholesterol <=> H+ + NADPH + 7alpha-hydroxycholest-4-en-3-one  (endoplasmic reticulum)
   Genes: Hsd3b7

4. sterol 12-alpha-hydroxylase (P4508B11r), EC 1.14.13.95
   o2 + H+ + NADPH + 7alpha-hydroxycholest-4-en-3-one => h2o + NADP+ + 7alpha,12alpha-dihydroxycholest-4-en-3-one  (endoplasmic reticulum)
   Genes: LOC100770995

5. Active transport (r1025)
   h2o [endoplasmic reticulum] + atp c10h12n5o13p3 [endoplasmic reticulum] + 7alpha,12alpha-dihydroxycholest-4-en-3-one [endoplasmic reticulum] => H+ [endoplasmic reticulum] + adp c10h12n5o10p2 [endoplasmic reticulum] + phosphate [endoplasmic reticulum] + 7alpha,12alpha-dihydroxycholest-4-en-3-one [cytosol]

6. aldo-keto reductase family 1, member D1 (delta 4-3-ketosteroid-5-beta-reductase) (AKR1D2), EC 1.3.99.6
   H+ + NADPH + 7alpha,12alpha-dihydroxycholest-4-en-3-one => NADP+ + 7alpha,12alpha-dihydroxy-5beta-cholestan-3-one  (cytosol)
   Genes: Akr1d1

7. aldo-keto reductase family 1, member C4 (chlordecone reductase; 3-alpha hydroxysteroid dehydrogenase, type I; dihydrodiol dehydrogenase 4) (AKR1C42), EC 1.1.1.50
   H+ + NADH + 7alpha,12alpha-dihydroxy-5beta-cholestan-3-one => NAD+ + 3alpha,7alpha,12alpha-trihydroxy-5beta-cholestane  (cytosol)
   Genes: LOC100770100

8. GapFill-R04807
   H+ + o2 + NADPH + 3alpha,7alpha,12alpha-trihydroxy-5beta-cholestane <=> h2o + NADP+ + 5beta-Cholestane-3alpha,7alpha,12alpha,26-tetrol  (cytosol)
   Genes: LOC100751584

9. RE2625 (RE2625C)
   NAD+ + 5beta-Cholestane-3alpha,7alpha,12alpha,26-tetrol <=> H+ + NADH + (25R)-3alpha,7alpha,12alpha-trihydroxy-5beta-cholestan-26-al  (cytosol)

10. Aldehyde Dehydrogenase (NAD+) (RE3346C)
   2 H+ + NADH + 3alpha,7alpha,12alpha-trihydroxy-5beta-cholestanoate <=> h2o + NAD+ + (25R)-3alpha,7alpha,12alpha-trihydroxy-5beta-cholestan-26-al  (cytosol)
   Genes: Aldh9a1 or LOC100757371

11. Alpha-Methylacyl Coenzyme A Racemase (HMR_1635)
   (25r)-3alpha,7alpha,12alpha-trihydroxy-5beta-cholestan-26-oyl coenzyme a => (25s)-3alpha,7alpha,12alpha-trihydroxy-5beta-cholestan-26-oyl coenzyme a  (mitochondrion)
   Genes: LOC100758278

12. Acyl Coenzyme A Oxidase (HMR_1637)
   o2 + (25s)-3alpha,7alpha,12alpha-trihydroxy-5beta-cholestan-26-oyl coenzyme a => hydrogen peroxide + 3alpha,7alpha,12alpha-trihydroxy-5beta-cholest-24-enoyl coenzyme a  (mitochondrion)
   Genes: Acox3 or Acox1

13. Propanoyl Coenzyme A C-Acyltransferase (HMR_1653)
   CoA + 3a,7a,12a-trihydroxy-5b-24-oxocholestanoyl coenzyme a => propanoyl-coa + choloyl-coa(4-)  (mitochondrion)
   Genes: LOC100754813 or Scp2 or Myo5b

14. RE1834 (RE1834M)
   h2o + choloyl-coa(4-) <=> CoA + H+ + cholate c  (mitochondrion)
   Genes: LOC100772859 or Acot7

15. RE2649 (RE2649M)
   h2o + propanoyl-coa => CoA + H+ + propionate (n-c3:0)  (mitochondrion)
   Genes: LOC100753522 or Acot7

16. 5-beta-cholestane-3-alpha,7-alpha,12-alpha-triol 27-hydroxylase (P45027A12m)
   NADP+ + 5beta-Cholestane-3alpha,7alpha,12alpha,26-tetrol => H+ + NADPH + 3alpha,7alpha,12alpha-trihydroxy-5beta-cholestan-26-al  (mitochondrion)
   Genes: LOC100751584 and Fdx1 and Fdxr

17. 5-beta-cholestane-3-alpha,7-alpha,12-alpha-triol 27-hydroxylase (P45027A13m), EC 1.14.13.15
   h2o + NADP+ + 3alpha,7alpha,12alpha-trihydroxy-5beta-cholestan-26-al <=> 2 H+ + NADPH + 3alpha,7alpha,12alpha-trihydroxy-5beta-cholestanoate  (mitochondrion)
   Genes: LOC100751584 and Fdx1 and Fdxr

18. RE2626M
   5 H+ + 3 o2 + 6 reduced + (25R)-3alpha,7alpha,12alpha-trihydroxy-5beta-cholestan-26-al <=> 4 h2o + 3alpha,7alpha,12alpha-trihydroxy-5beta-cholestanoate + 6 oxidized  (mitochondrion)
   Genes: LOC100751584

19. RE1804M
   5 H+ [cytosol] + 3 o2 [cytosol] + 3alpha,7alpha,26-trihydroxy-5beta-cholestane [mitochondrion] + 6 reduced [cytosol] <=> 4 h2o [mitochondrion] + 6 oxidized [mitochondrion] + 3alpha,7alpha-dihydroxy-5beta-cholestan-26-al [mitochondrion]
   Genes: LOC100751584

20. RE2625M
   5 H+ [cytosol] + 3 o2 [cytosol] + 6 reduced [cytosol] + 5beta-Cholestane-3alpha,7alpha,12alpha,26-tetrol [mitochondrion] <=> 4 h2o [mitochondrion] + 6 oxidized [mitochondrion] + (25R)-3alpha,7alpha,12alpha-trihydroxy-5beta-cholestan-26-al [mitochondrion]
   Genes: LOC100751584

21. RE1807 (RE1807M)
   h2o + NADP+ + 3alpha,7alpha-dihydroxy-5beta-cholestan-26-al <=> 2 H+ + NADPH + 3alpha,7alpha-dihydroxy-5beta-cholestanate  (mitochondrion)
   Genes: LOC100751584 and Fdx1 and Fdxr

22. Aldehyde Dehydrogenase (NAD+) (RE3346M)
   2 H+ + NADH + 3alpha,7alpha,12alpha-trihydroxy-5beta-cholestanoate => h2o + NAD+ + (25R)-3alpha,7alpha,12alpha-trihydroxy-5beta-cholestan-26-al  (mitochondrion)
   Genes: Aldh2 or Aldh1b1 or Aldh7a1

23. 5-beta-cytochrome P450, family 27, subfamily A, polypeptide 1 (P45027A14m), EC 1.14.13.15
   H+ + o2 + NADPH + 3alpha,7alpha-dihydroxy-5beta-cholestane => h2o + NADP+ + 3alpha,7alpha,26-trihydroxy-5beta-cholestane  (mitochondrion)
   Genes: LOC100751584 and Fdx1 and Fdxr

24. alcohol dehydrogenase Bile acid biosynthesis EC:1.1.1.1 (r0739)
   NAD+ + 3alpha,7alpha,26-trihydroxy-5beta-cholestane <=> H+ + NADH + 3alpha,7alpha-dihydroxy-5beta-cholestan-26-al  (cytosol)
   Genes: LOC100767061 or Adh7 or Adh5

25. 3Alpha, 7Alpha-Dihydroxy-5Beta-Cholestan-26-Al:NAD+ Oxidoreductase Bile Acid Biosynthesis (r0688)
   h2o + NAD+ + 3alpha,7alpha-dihydroxy-5beta-cholestan-26-al <=> 2 H+ + NADH + 3alpha,7alpha-dihydroxy-5beta-cholestanate  (cytosol)
   Genes: LOC100757658 or Aldh2 or Aldh1b1 or Aldh9a1 or Aldh7a1

26. RE1796 (RE1796M)
   NAD+ + 20-hydroxycholesterol <=> H+ + NADH + 7alpha-hydroxycholest-4-en-3-one  (mitochondrion)
   Genes: LOC100770922

27. RE1810 (RE1810M)
   2 NADP+ + 3alpha,7alpha-dihydroxy-5beta-cholestane <=> 2 H+ + 2 NADPH + 7alpha-hydroxycholest-4-en-3-one  (mitochondrion)

28. Palmitoyl Coenzyme A Hydrolase (RE2649C)
   h2o + propanoyl-coa <=> H+ + CoA + propionate (n-c3:0)  (cytosol)
   Genes: LOC100753259 or LOC100753824 or Acot7 or Baat or LOC100756541 or Them5 or Them4 or LOC100772859 or LOC100773433 or LOC118238884

29. Very-long-chain-fatty-acid-CoA ligase (VLCSp), EC 6.2.1.7
   CoA + atp c10h12n5o13p3 + 3alpha,7alpha,12alpha-trihydroxy-5beta-cholestanoate => diphosphate + amp c10h12n5o7p + 3alpha,7alpha,12alpha-trihydroxy-5beta-cholestanoyl-coa  (peroxisome)
   Genes: Slc27a2

30. alpha-methylacyl-CoA racemase (AMACRp)
   3alpha,7alpha,12alpha-trihydroxy-5beta-cholestanoyl-coa => 3alpha,7alpha,12alpha-trihydroxy-5beta-cholestanoyl-coa(s)  (peroxisome)
   Genes: LOC100758278

31. acyl-Coenzyme A oxidase 2, branched chain (ACOX2x)
   o2 + FADH2 + 3alpha,7alpha,12alpha-trihydroxy-5beta-cholestanoyl-coa(s) => 2 h2o + FAD + 3alpha,7alpha,12alpha-trihydroxy-5beta-cholest-24-enoyl-coa  (peroxisome)
   Genes: Acox2

32. (24R,25R)-3alpha,7alpha,12alpha,24-tetrahydroxy-5beta-cholestanoyl- CoA hydro-lyase (r0744)
   h2o + 3alpha,7alpha,12alpha-trihydroxy-5beta-cholest-24-enoyl-coa => 3alpha,7alpha,12alpha,24-tetrahydroxy-5beta-cholestanoyl-coa  (peroxisome)
   Genes: Hsd17b4

33. hydroxysteroid (17-beta) dehydrogenase 4 (r0743)
   NAD+ + 3alpha,7alpha,12alpha,24-tetrahydroxy-5beta-cholestanoyl-coa => H+ + NADH + 3alpha,7alpha,12alpha-trihydroxy-5beta-24-oxocholestanoyl-coa  (peroxisome)
   Genes: Hsd17b4

34. peroxisomal thiolase 2 (SCPx), EC 2.3.1.176
   CoA + 3alpha,7alpha,12alpha-trihydroxy-5beta-24-oxocholestanoyl-coa => choloyl-coa(4-) + propanoyl-coa  (peroxisome)
   Genes: Scp2

35. RE1834 (RE1834X)
   h2o + choloyl-coa(4-) <=> H+ + CoA + cholate c  (peroxisome)
   Genes: LOC100761464 or LOC100773433 or Baat

36. Propanoyl Coenzyme A:Acetyl Coenzyme A C-Acyltransferase Bile Acid Biosynthesis (r0698)
   4 H+ + chenodeoxycholoyl coenzyme a + propanoyl-coa => h2o + CoA + 3alpha,7alpha-dihydroxy-5beta-cholestanoyl-coa  (peroxisome)
   Genes: (Acaa2 and Hadhb) or (Hadhb and LOC100754813)

37. alpha-methylacyl-CoA oxidase (AMACR2p)
   0.5 o2 + 3alpha,7alpha-dihydroxy-5beta-cholestanoyl-coa => h2o + 3alpha,7alpha-dihydroxy-5beta-cholest-24-enoyl-coa  (peroxisome)
   Genes: Acox2 or LOC100758278

38. 3Alpha, 7Alpha, 12Alpha-Trihydroxy-5Beta-Cholest-24-Enoyl Coenzyme A Hydratase (HMR_1706)
   h2o + 3alpha,7alpha-dihydroxy-5beta-cholest-24-enoyl-coa => 3alpha,7alpha,24-trihydroxy-5beta-cholestanoyl-coa  (peroxisome)
   Genes: Hsd17b4

39. Hydroxysteroid (17-Beta) Dehydrogenase 4 (HSD17B412x)
   o2 + 2 H+ + 2 NADPH + 3alpha,7alpha,24-trihydroxy-5beta-cholestanoyl-coa => 3 h2o + 2 NADP+ + 3alpha,7alpha-dihydroxy-5beta-cholest-24-enoyl-coa  (peroxisome)
   Genes: Hsd17b4

40. hydroxysteroid (17-beta) dehydrogenase 4 (HSD17B42x)
   h2o + NADP+ + 3alpha,7alpha-dihydroxy-5beta-cholest-24-enoyl-coa => H+ + NADPH + 3alpha,7alpha-dihydroxy-5beta-24-oxocholestanoyl-coa  (peroxisome)
   Genes: Hsd17b4

41. peroxisomal thiolase 2 (SCP2x)
   CoA + 3alpha,7alpha-dihydroxy-5beta-24-oxocholestanoyl-coa => chenodeoxycholoyl coenzyme a + propanoyl-coa  (peroxisome)
   Genes: Scp2

42. RE2649 (RE2649X)
   h2o + propanoyl-coa <=> H+ + CoA + propionate  (peroxisome)
   Genes: LOC100761464 or LOC100773433 or Baat

43. 3Alpha, 7Alpha, 12Alpha-Trihydroxy-5Beta-Cholest-24-Enoyl Coenzyme A Hydratase (HMR_1708)
   NAD+ + 3alpha,7alpha,24-trihydroxy-5beta-cholestanoyl-coa => H+ + NADH + 3alpha,7alpha-dihydroxy-24-oxo-5beta-cholestanoyl coenzyme a  (peroxisome)
   Genes: Hsd17b4

44. Propanoyl Coenzyme A C-Acyltransferase (HMR_1710)
   CoA + 3alpha,7alpha-dihydroxy-24-oxo-5beta-cholestanoyl coenzyme a => chenodeoxycholoyl coenzyme a + propanoyl-coa  (peroxisome)
   Genes: LOC100754813 or Scp2 or Myo5b

45. Alpha-Methylacyl Coenzyme A Racemase (HMR_1703)
   3alpha,7alpha-dihydroxy-5beta-cholestanoyl-coa <=> 25(s)dhca coenzyme a  (peroxisome)
   Genes: LOC100758278

46. 3Alpha, 7Alpha, 12Alpha-Trihydroxy-5Beta-Cholestanoyl Coenzyme A 24-Hydroxylase (HMR_1704)
   o2 + 25(s)dhca coenzyme a => hydrogen peroxide + 3alpha,7alpha-dihydroxy-5beta-cholest-24-enoyl-coa  (peroxisome)
   Genes: Acox2

47. Propionyl Coenzyme A C2-Trimethyltridecanoyltransferase (RE1836X)
   o2 + CoA + 3alpha,7alpha-dihydroxy-5beta-cholestanoyl-coa => h2o + chenodeoxycholoyl coenzyme a + propanoyl-coa  (peroxisome)
   Genes: Scp2

48. hydroxysteroid (17-beta) dehydrogenase 4 (HSD17B4x)
   h2o + NADP+ + 3alpha,7alpha,12alpha-trihydroxy-5beta-cholest-24-enoyl-coa => H+ + NADPH + 3alpha,7alpha,12alpha-trihydroxy-5beta-24-oxocholestanoyl-coa  (peroxisome)
   Genes: Hsd17b4

49. acyl-Coenzyme A dehydrogenase family, member 9 Bile acid biosynthesis EC:1.3.3.6 (r0706)
   o2 + 3alpha,7alpha,12alpha-trihydroxy-5beta-cholestanoyl-coa => hydrogen peroxide + 3alpha,7alpha,12alpha-trihydroxy-5beta-cholest-24-enoyl-coa  (peroxisome)
   Genes: Acad9